One subsystem of AGORA2 Bacillus cereus LCT BC244, a genome-scale metabolic model of Bacillus cereus LCT BC244, version 2.01: 23 reactions and 36 genes.

reaction | equation | compartment | EC | gene rule | PMID
Deoxyribokinase | ATP + 2-deoxy-D-ribose -> 2-deoxy-D-ribose 5-phosphate(2-) + ADP + H+ | cytosol | 2.7.1.15 | WP_001132854.1 or UWI_RS0126435 | -
2-Deoxy-D-ribose-5-phosphate acetaldehyde-lyase | 2-deoxy-D-ribose 5-phosphate(2-) <-> Acetaldehyde + Glyceraldehyde 3-phosphate | cytosol | 4.1.2.4 | UWI_RS0115005 | -
Transaldolase | Glyceraldehyde 3-phosphate + Sedoheptulose 7-phosphate <-> D-Erythrose 4-phosphate + D-Fructose 6-phosphate | cytosol | 2.2.1.2 | 1163722.3.1550_41.peg or 1163722.3.5135_41.peg | -
Sedoheptulose 1,7-bisphosphate D-glyceraldehyde-3-phosphate-lyase | Sedoheptulose 1,7-bisphosphate <-> Dihydroxyacetone phosphate + D-Erythrose 4-phosphate | cytosol | 4.1.2.13 | UWI_RS0121860 | -
Transketolase | D-Erythrose 4-phosphate + D-xylulose 5-phosphate(2-) <-> D-Fructose 6-phosphate + Glyceraldehyde 3-phosphate | cytosol | 2.2.1.1 | 1163722.3.1241_42.peg or 1163722.3.1548_42.peg | -
D-xylulose-5-phosphate:thiamin diphosphate glycolaldehydetransferase | H+ + Thiamine diphosphate + D-xylulose 5-phosphate(2-) <-> alpha,beta-Dihydroxyethyl-ThDP + Glyceraldehyde 3-phosphate | cytosol | - | WP_000366458.1 | -
Transketolase | alpha-D-Ribose 5-phosphate + D-xylulose 5-phosphate(2-) <-> Glyceraldehyde 3-phosphate + Sedoheptulose 7-phosphate | cytosol | 2.2.1.1 | 1163722.3.1241_42.peg or 1163722.3.1548_42.peg | -
ATPSedoheptulose 7-phosphate 1-phosphotransferase | ATP + Sedoheptulose 7-phosphate -> ADP + H+ + Sedoheptulose 1,7-bisphosphate | cytosol | 2.7.1.11 | UWI_RS0102095 or (WP_000148224.1 or UWI_RS0120985 or UWI_RS0120980) | -
2-Deoxy-D-Ribose 1-Phosphate 1, 5-Phosphomutase Ec:5.4.2.7 | 2-Deoxy-D-ribose 1-phosphate <-> 2-deoxy-D-ribose 5-phosphate(2-) | cytosol | 5.4.2.7 | (UWI_RS0104685 or WP_001046082.1) or (UWI_RS0113115 or WP_000902136.1) | -
beta-D-Glucose-6-phosphateNADP+ 1-oxoreductase | beta-D-glucose 6-phosphate + NADP+ <-> 6-phospho-D-glucono-1,5-lactone + H+ + NADPH | cytosol | 1.1.1.49 | 1163722.3.1547_46.peg | -
6-Phosphogluconolactonase | 6-phospho-D-glucono-1,5-lactone + H2O -> 6-Phospho-D-gluconate + H+ | cytosol | 3.1.1.31 | 1163722.3.1553_32.peg | -
Phosphogluconate Dehydrogenase | 6-Phospho-D-gluconate + NADP+ -> CO2 + NADPH + D-ribulose 5-phosphate(2-) | cytosol | 1.1.1.351, 1.1.1.44 | 1163722.3.1549_18.peg or 1163722.3.2534_18.peg or 1163722.3.4697_18.peg | -
Ribulose 5-Phosphate 3-Epimerase | D-ribulose 5-phosphate(2-) <-> D-xylulose 5-phosphate(2-) | cytosol | 5.1.3.1 | (UWI_RS0105885 or WP_000589966.1) or (WP_000451992.1 or UWI_RS0118165) | -
Ribose-5-Phosphate Isomerase | alpha-D-Ribose 5-phosphate <-> D-ribulose 5-phosphate(2-) | cytosol | 5.3.1.6 | 1163722.3.4268_40.peg | -
glucose 6-phosphate dehydrogenase | D-Glucose 6-phosphate + NADP+ -> 6-phospho-D-glucono-1,5-lactone + H+ + NADPH | cytosol | - | 1163722.3.1547_46.peg | -
beta-D-Glucose:NAD+ 1-oxoreductase | beta D-glucose + NAD+ <-> Gluconolactone + H+ + NADH | cytosol | 1.1.1.47 | 1163722.3.172_16.peg or 1163722.3.928_16.peg | -
D-Glucono-1,5-lactone lactonohydrolase | Gluconolactone + H2O <-> D-gluconate + H+ | cytosol | 3.1.1.17 | UWI_RS0111930 | -
gluconokinase | ATP + D-gluconate -> 6-Phospho-D-gluconate + ADP + H+ | cytosol | 2.7.1.12 | (UWI_RS0108305 or UWI_RS0124110) or (UWI_RS0124110 or UWI_RS0108305) | -
beta-D-Glucose:NADP+ 1-oxoreductase | beta D-glucose + NADP+ <-> Gluconolactone + H+ + NADPH | cytosol | 1.1.1.47 | 1163722.3.172_16.peg or 1163722.3.928_16.peg | -
Phosphopentomutase | alpha-D-Ribose 1-phosphate <-> alpha-D-Ribose 5-phosphate | cytosol | 5.4.2.-, 5.4.2.2, 5.4.2.7 | (UWI_RS0104685 or WP_001046082.1) or (WP_000902136.1 or UWI_RS0113115) | -
Phosphoribosylpyrophosphate Synthetase | ATP + alpha-D-Ribose 5-phosphate <-> AMP + H+ + 5-Phospho-alpha-D-ribose 1-diphosphate | cytosol | 2.7.6.1 | WP_000107420.1 or UWI_RS0120820 | -
Ribokinase | ATP + D-ribose -> ADP + H+ + alpha-D-Ribose 5-phosphate | cytosol | 2.7.1.15 | WP_001132854.1 or UWI_RS0126435 | -
D-Ribulokinase | ATP + D-ribulose -> ADP + H+ + D-ribulose 5-phosphate(2-) | cytosol | 2.7.1.47 | UWI_RS0125245 or WP_001080179.1 | -

Subsystem: Pentose phosphate pathway